A KEGG organism pathway
Organism: Pseudarthrobacter sp. Fe7 (Prokaryotes > Bacteria > Actinomycetota > Pseudarthrobacter)
The steps and any description are KEGG's general ones. This genome's genes are matched to them by orthology.
Only part of this genome's gene assignments is listed here.

Reactions
* 3-Oxopropanoate => Acetyl-CoA. 3-Oxopropanoate + CoA + NAD+ <=> Acetyl-CoA + CO2 + NADH + H+ (R00705, EC 1.2.1.18, 1.2.1.27). Catalysed by malonate-semialdehyde dehydrogenase (acetylating) / methylmalonate-semialdehyde dehydrogenase: NG819_20700.
* 3-Oxopropanoate => Acetyl-CoA. 3-Oxopropanoate + CoA + NADP+ <=> Acetyl-CoA + CO2 + NADPH + H+ (R00706, EC 1.2.1.18). Catalysed by malonate-semialdehyde dehydrogenase (acetylating) / methylmalonate-semialdehyde dehydrogenase: NG819_20700.
* Glycerone phosphate => D-Glyceraldehyde 3-phosphate. D-Glyceraldehyde 3-phosphate <=> Glycerone phosphate (R01015, EC 5.3.1.1). Catalysed by triosephosphate isomerase (TIM): tpiA (NG819_13960).

The pathway described above: Inositol phosphate metabolism - Pseudarthrobacter sp. Fe7
KEGG pathway psfe00562
Class: Metabolism > Carbohydrate metabolism
